Porphyrin and chlorophyll metabolism in Neisseria elongata
Subsystem of 495.31 (emmamglass/Bacterial_Pathogens_GENRE_Database), a genome-scale metabolic model of Neisseria elongata. It holds 32 reactions and 39 genes.
The model file names no subsystems; reactions are grouped by the subsystem or pathway that their identifiers have in BiGG, VMH, KEGG or MetaCyc, so a group may be only a fragment of its pathway.
The model names genes by KEGG entries, such as kau:B6264_00660. These are probably homologs, not this organism's own genes.

- Precorrin 6B + 2 S-Adenosyl-L-methionine <=> Precorrin 8 + CO2 + 2 S-Adenosyl-homocysteine + 2 H+ in the cytosol. S-Adenosyl-L-Methionine:1-Precorrin-6Y C5,15-Methyltransferase (C-12-Decarboxylating) (EC 2.1.1.132), encoded by kau:B6264_00660.
- Cobalt-precorrin 5B + S-Adenosyl-L-methionine <=> Cobalt-precorrin 6 + S-Adenosyl-homocysteine + H+ in the cytosol. S-Adenosyl-L-Methionine:Cobalt-Precorrin-5B (C1)-Methyltransferase (EC 2.1.1.195), encoded by fpr:FP2_02770 or fpa:FPR_29210 or pth:PTH_0951.
- S-Adenosyl-L-methionine + Cobalt-precorrin 6B <=> Cobalt-precorrin 7 + S-Adenosyl-homocysteine + H+ in the cytosol. rxn07588 (EC 2.1.1.-, 2.1.1.132), encoded by mety:MRY16398_18680.
- UroporphyrinogenIII + 2 S-Adenosyl-L-methionine <=> 2 S-Adenosyl-homocysteine + H+ + Precorrin 2 in the cytosol. Uroporphyrinogen Methyltransferase (EC 2.1.1.107), encoded by nel:NELON_06625 or nel:NELON_08735.
- Precorrin 4 + S-Adenosyl-L-methionine <=> Precorrin 5 + S-Adenosyl-homocysteine + H+ in the cytosol. S-adenosyl-L-methionine:precorrin-4 C11 methyltransferase (EC 2.1.1.133), encoded by psab:PSAB_08920.
- Cobalt-precorrin 4 + S-Adenosyl-L-methionine <=> Cobalt-precorrin 5 + S-Adenosyl-homocysteine in the cytosol. Precorrin-4 C11-Methyltransferase (EC 2.1.1.133), encoded by psab:PSAB_08920.
- Precorrin 2 + NAD <=> NADH + 2 H+ + Sirohydrochlorin in the cytosol. S-Adenosyl-L-methionine:uroporphyrin-III C-methyltransferase (EC 1.3.1.76), encoded by nel:NELON_06625.
- Sirohydrochlorin + Co2+ <=> Cobalt-precorrin 2 + 2 H+ in the cytosol. Anaerobic Cobalt Chelatase (EC 4.99.1.3), encoded by kal:KALB_1452.
- Sirohydrochlorin + Fe2+ <=> Siroheme + 2 H+ in the cytosol. Sirohydrochlorin Ferrochelatase (EC 4.99.1.4), encoded by nel:NELON_06625.
- Mg-Protoporphyrin IX 13-monomethyl ester + H2O + A <=> 13(1)-Hydroxy-Mg-protoporphyrin IX 13-monomethyl ester + AH2 in the cytosol. rxn11665, encoded by mfc:BRM9_1477 or dti:Desti_0268.
- 13(1)-Hydroxy-Mg-protoporphyrin IX 13-monomethyl ester + A <=> 13(1)-Oxo-Mg-protoporphyrin IX 13-monomethyl ester + AH2 in the cytosol. rxn11666, encoded by mfc:BRM9_1477 or dti:Desti_0268.
- 13(1)-Oxo-Mg-protoporphyrin IX 13-monomethyl ester + A <=> Divinylprotochlorophyllide + AH2 in the cytosol. rxn11667, encoded by mfc:BRM9_1477 or dti:Desti_0268.
- Co2+ + Hydrogenobyrinate diamide + H2O + ATP <=> Cob(II)yrinate diamide + ADP + Phosphate + 5 H+ in the cytosol. Hydrogenobyrinic-Acid-A,C-Diamide:Cobalt Cobalt-Ligase (Adp-Forming) (EC 6.6.1.2), encoded by xba:C7S18_23995.
- Protoporphyrin + Fe2+ <=> Heme + 2 H+ in the cytosol. FCLT (EC 4.99.1.1), encoded by nel:NELON_03600.
- O2 + 4 H+ + 4 Fe2+ <=> 4 fe3 + 2 H2O in the cytosol. Ferroxidase, Iron Ii:Oxygen Oxidoreductase (EC 1.16.3.1), encoded by nel:NELON_04920 or nel:NELON_04915 or shum:STHU_50010.
- Mg + H2O + ATP + Protoporphyrin <=> Mg-protoporphyrin IX + ADP + Phosphate + 3 H+ in the cytosol. Magnesium-protoporphyrin IX chelatase (EC 6.6.1.1), encoded by mka:MK0192 or ssg:Selsp_1208 or rhb:NY08_1403.
- Protochlorophyllide + H2O + ATP + H+ <=> Chlorophyllide + ADP + Phosphate in the cytosol. Atp-Dependent Ferredoxin:Protochlorophyllide-A 7,8-Oxidoreductase (EC 1.18.-.-, 1.3.7.7), encoded by proc:Ptc2401_02080.
- Dimethylbenzimidazole + Nicotinate ribonucleotide <=> alpha-Ribazole 5'-phosphate + H+ + Niacin in the cytosol. CobT (EC 2.4.2.21), encoded by bpsa:BBU_1201 or bpl:BURPS1106A_1037.
- H2O + alpha-Ribazole 5'-phosphate => alpha-Ribazole + Phosphate in the cytosol. alpha-ribazole 5-phosphate phosphatase (EC 3.1.3.73), encoded by kre:GWK63_00375.
- UroporphyrinogenI + 4 H+ => CoproporphyrinogenI + 4 CO2 in the cytosol. RXN-10642 (EC 4.1.1.37), encoded by nel:NELON_11045.
- Cobinamide + ATP <=> Adenosyl cobinamide + Triphosphate in the cytosol. ATP:cobinamide Cobeta-adenosyltransferase (EC 2.5.1.17), encoded by tto:Thethe_02117 or mgm:Mmc1_0537.
- Cob(I)yrinate diamide + ATP <=> Adenosyl cobyrinate diamide + Triphosphate in the cytosol. ATP:cob(I)yrinic acid-a,c-diamide Cobeta-adenosyltransferase (EC 2.5.1.17), encoded by tto:Thethe_02117 or mgm:Mmc1_0537.
- Cbl + ATP <=> Calomide + Triphosphate in the cytosol. Atp:Cob(I)Alamin Co-Beta-Adenosyltransferase (EC 2.5.1.17), encoded by tto:Thethe_02117 or mgm:Mmc1_0537.
- tRNA-Glu + ATP + L-Glutamate <=> L-Glutamyl-tRNA-Glu + PPi + AMP + H+ in the cytosol. Glutamate--Trna Ligase (EC 6.1.1.17, 6.1.1.24), encoded by ruk:A4V00_07460 or nsf:FAH66_09485.
- NADPH + H+ + L-Glutamyl-tRNA-Glu <=> L-Glutamate1-semialdehyde + NADP + tRNA-Glu in the cytosol. L-Glutamate-Semialdehyde: Nadp+ Oxidoreductase(L-Glutamyl-Trna(Glu)-Forming) (EC 1.2.1.70), encoded by nel:NELON_05035.
- L-Glutamate1-semialdehyde <=> 5-Aminolevulinate in the cytosol. (S)-4-Amino-5-oxopentanoate 4,5-aminomutase (EC 5.4.3.8), encoded by nel:NELON_00970 or snr:SNOUR_37845 or ami:Amir_3134.
- 2 5-Aminolevulinate => 2 H2O + H+ + Porphobilinogen in the cytosol. 5-Aminolevulinate hydro-lyase(adding 5-aminolevulinate and (EC 4.2.1.24), encoded by nel:NELON_09730.
- 4 Porphobilinogen + H2O => Hydroxymethylbilane + 4 NH3 in the cytosol. (4-[2-carboxyethyl]-3-[carboxymethyl]pyrrol-2-yl)methyltransferase (hydrolysing) (EC 2.5.1.61, 4.3.1.8), encoded by nel:NELON_08745.
- Hydroxymethylbilane <=> H2O + UroporphyrinogenIII in the cytosol. Hydroxymethylbilane hydro-lyase(cyclizing) (EC 4.2.1.75), encoded by nel:NELON_08740.
- 4 H+ + UroporphyrinogenIII => 4 CO2 + CoproporphyrinogenIII in the cytosol. Uroporphyrinogen Iii Decarboxylase (EC 4.1.1.37), encoded by nel:NELON_11045.
- CoproporphyrinogenIII + 2 S-Adenosyl-L-methionine <=> 2 L-Methionine + ProtoporphyrinogenIX + 2 5'-Deoxyadenosine + 2 CO2 in the cytosol. Coproporphyrinogen-Iii:S-Adenosyl-L-Methionine Oxidoreductase(Decarboxylating) (EC 1.3.98.3, 1.3.99.22), encoded by nel:NELON_10965 or tim:GMBLW1_34430 or sth:STH483.
- O2 + 2 H+ + CoproporphyrinogenIII => 2 H2O + 2 CO2 + ProtoporphyrinogenIX in the cytosol. Coproporphyrinogen Iii Oxidase (EC 1.3.3.3), encoded by nel:NELON_04030.